AGORA2 Enterococcus faecium VAN 222: Valine, leucine, and isoleucine metabolism
Organism: Enterococcus faecium VAN 222
7 reactions and 4 genes.

- H+ + Pyruvate + Thiamine diphosphate -> CO2 + Hydroxy ethyl Thiamin diphosphate in the cytosol. pyruvatethiamin diphosphate acetaldehydetransferase (EC 2.2.1.6), encoded by SKS_RS08510 or (SKS_RS11475 and SKS_RS11480).
- 2-Oxoglutarate + L-isoleucine <-> 3-methyl-2-oxopentanoate + L-glutamate in the cytosol. Isoleucine Transaminase (EC 2.6.1.42), encoded by 1157467.3.1585_18.peg.
- 3-methyl-2-oxopentanoate + CoA + NAD+ -> 2-methylbutanoyl-CoA(4-) + CO2 + NADH in the cytosol. 2-oxoisovalerate dehydrogenase (acylating; 3-methyl-2-oxopentanoate) (EC 1.2.1.25), no gene assigned.
- 2-Oxoglutarate + L-leucine <-> 4-methyl-2-oxopentanoate + L-glutamate in the cytosol. Leucine Transaminase (EC 2.6.1.42, 2.6.1.6, 2.6.1.67), encoded by 1157467.3.1585_18.peg.
- 4-methyl-2-oxopentanoate + CoA + NAD+ <-> CO2 + Isovaleryl-CoA + NADH in the cytosol. 2-oxoisovalerate dehydrogenase (acylating; 4-methyl-2-oxopentaoate) (EC 1.2.1.25), no gene assigned.
- 2-Oxoglutarate + L-valine <-> 3-methyl-2-oxobutanoate + L-glutamate in the cytosol. Valine Transaminase (EC 2.6.1.42, 2.6.1.6), encoded by 1157467.3.1585_18.peg.
- S-Acetyldihydrolipoamide + Thiamine diphosphate -> Hydroxy ethyl Thiamin diphosphate + lipoamide in the cytosol. Lipoamide synthase (EC 1.2.4.1), encoded by SKS_RS11480 and SKS_RS11475.

Genes: SKS_RS08510, SKS_RS11475, SKS_RS11480, 1157467.3.1585_18.peg